Pathway: Metabolic pathways - Helicobacter cetorum MIT 99-5656 (part 2 of 4)
KEGG pathway hcm01100
Organism: Helicobacter cetorum MIT 99-5656 (Prokaryotes > Bacteria > Campylobacterota > Helicobacter)
The steps and any description are KEGG's general ones. This genome's genes are matched to them by orthology.

[Molybdenum cofactor biosynthesis, GTP => molybdenum cofactor (module M00880, complete in this genome)]
Step 2: (8S)-3',8-Cyclo-7,8-dihydroguanosine 5'-triphosphate <=> Precursor Z. (8S)-3',8-Cyclo-7,8-dihydroguanosine 5'-triphosphate + H2O <=> Precursor Z + Diphosphate (R11372, EC 4.6.1.17). Catalysed by cyclic pyranopterin monophosphate synthase: moaC (HCD_05640).
Step 3: Precursor Z <=> Molybdopterin. Precursor Z + 2 Thiocarboxy-[sulfur-carrier protein] <=> Molybdopterin + 2 Sulfur-carrier protein (R09395, EC 2.8.1.12). Catalysed by molybdopterin synthase catalytic subunit: HCD_05650.
Step 4: Molybdopterin <=> Adenylated molybdopterin. ATP + Molybdopterin <=> Diphosphate + Adenylated molybdopterin (R09726, EC 2.7.7.75). Catalysed by molybdopterin adenylyltransferase: mogA (HCD_05645).
Step 5: Adenylated molybdopterin <=> Molybdoenzyme molybdenum cofactor. Adenylated molybdopterin + Molybdate <=> Molybdoenzyme molybdenum cofactor + AMP + H2O (R09735, EC 2.10.1.1). Catalysed by molybdopterin molybdotransferase: HCD_03070, HCD_05660.

[Menaquinone biosynthesis, modified futalosine pathway (module M00931, complete in this genome)]
Step 1: Chorismate <=> 3-[(1-Carboxyvinyl)oxy]benzoate. Chorismate <=> 3-[(1-Carboxyvinyl)oxy]benzoate + H2O (R10666, EC 4.2.1.151). Catalysed by chorismate dehydratase: HCD_06960.
Step 2: 3-[(1-Carboxyvinyl)oxy]benzoate <=> 6-Amino-6-deoxyfutalosine. S-Adenosyl-L-methionine + 3-[(1-Carboxyvinyl)oxy]benzoate + H2O <=> 6-Amino-6-deoxyfutalosine + L-Methionine + HCO3- (R10667, EC 2.5.1.120). Catalysed by aminodeoxyfutalosine synthase: HCD_05315.
Step 3: 6-Amino-6-deoxyfutalosine <=> Dehypoxanthine futalosine. 6-Amino-6-deoxyfutalosine + H2O <=> Dehypoxanthine futalosine + Adenine (R10668, EC 3.2.2.30). Catalysed by adenosylhomocysteine/aminodeoxyfutalosine nucleosidase: HCD_03510.
Step 4: Dehypoxanthine futalosine <=> Cyclic dehypoxanthine futalosine. Dehypoxanthine futalosine + S-Adenosyl-L-methionine <=> Cyclic dehypoxanthine futalosine + 5'-Deoxyadenosine + L-Methionine (R08588, EC 1.21.98.1). Catalysed by cyclic dehypoxanthinyl futalosine synthase: HCD_05305.
Step 5: Cyclic dehypoxanthine futalosine <=> 1,4-Dihydroxy-6-naphthoate. Cyclic dehypoxanthine futalosine <=> 1,4-Dihydroxy-6-naphthoate + Glycerone (R08589, EC 4.1.99.29). Catalysed by 5,8-dihydroxy-2-naphthoate synthase: HCD_03170.

[Adenine ribonucleotide biosynthesis, IMP => ADP,ATP (module M00049, complete in this genome)]
Step 1: IMP <=> N6-(1,2-Dicarboxyethyl)-AMP. GTP + IMP + L-Aspartate <=> GDP + Orthophosphate + N6-(1,2-Dicarboxyethyl)-AMP (R01135, EC 6.3.4.4). Catalysed by adenylosuccinate synthase: HCD_02575.
Step 2: N6-(1,2-Dicarboxyethyl)-AMP <=> AMP. N6-(1,2-Dicarboxyethyl)-AMP <=> Fumarate + AMP (R01083, EC 4.3.2.2). Catalysed by adenylosuccinate lyase: HCD_08020.
Step 3: AMP <=> ADP. ATP + AMP <=> 2 ADP (R00127, EC 2.7.4.3). Catalysed by adenylate kinase: adk (HCD_05355).
Step 4: ADP <=> ATP. ATP + NDP <=> ADP + Nucleoside triphosphate (R00331, EC 2.7.4.6). Catalysed by nucleoside-diphosphate kinase: ndk.

[CMP-KDO biosynthesis, ribulose-5P => CMP-KDO (module M00063, complete in this genome)]
Step 1: D-Ribulose 5-phosphate <=> D-Arabinose 5-phosphate. D-Arabinose 5-phosphate <=> D-Ribulose 5-phosphate (R01530, EC 5.3.1.13). Catalysed by arabinose-5-phosphate isomerase: HCD_00740.
Step 2: D-Arabinose 5-phosphate <=> 3-Deoxy-D-manno-octulosonate 8-phosphate. 3-Deoxy-D-manno-octulosonate 8-phosphate + Orthophosphate <=> Phosphoenolpyruvate + D-Arabinose 5-phosphate + H2O (R03254, EC 2.5.1.55). Catalysed by 2-dehydro-3-deoxyphosphooctonate aldolase (KDO 8-P synthase): HCD_00015.
Step 3: 3-Deoxy-D-manno-octulosonate 8-phosphate <=> 3-Deoxy-D-manno-octulosonate. 3-Deoxy-D-manno-octulosonate 8-phosphate + H2O <=> 3-Deoxy-D-manno-octulosonate + Orthophosphate (R03350, EC 3.1.3.45). Catalysed by 3-deoxy-D-manno-octulosonate 8-phosphate phosphatase (KDO 8-P phosphatase): HCD_03725.
Step 4: 3-Deoxy-D-manno-octulosonate <=> CMP-3-deoxy-D-manno-octulosonate. CTP + 3-Deoxy-D-manno-octulosonate <=> Diphosphate + CMP-3-deoxy-D-manno-octulosonate (R03351, EC 2.7.7.38). Catalysed by 3-deoxy-manno-octulosonate cytidylyltransferase (CMP-KDO synthetase): HCD_07115.

[Entner-Doudoroff pathway, glucose-6P => glyceraldehyde-3P + pyruvate (module M00008, complete in this genome)]
Step 1: beta-D-Glucose 6-phosphate <=> D-Glucono-1,5-lactone 6-phosphate. beta-D-Glucose 6-phosphate + NADP+ <=> D-Glucono-1,5-lactone 6-phosphate + NADPH + H+ (R02736, EC 1.1.1.363, 1.1.1.49). Catalysed by glucose-6-phosphate 1-dehydrogenase: HCD_08450.
Step 2: D-Glucono-1,5-lactone 6-phosphate <=> 6-Phospho-D-gluconate. D-Glucono-1,5-lactone 6-phosphate + H2O <=> 6-Phospho-D-gluconate (R02035, EC 3.1.1.31). Catalysed by 6-phosphogluconolactonase: HCD_08455.
Step 3: 6-Phospho-D-gluconate <=> 2-Dehydro-3-deoxy-6-phospho-D-gluconate. 6-Phospho-D-gluconate <=> 2-Dehydro-3-deoxy-6-phospho-D-gluconate + H2O (R02036, EC 4.2.1.12). Catalysed by phosphogluconate dehydratase: HCD_08445.
Step 4: 2-Dehydro-3-deoxy-6-phospho-D-gluconate <=> D-Glyceraldehyde 3-phosphate + Pyruvate (R05605, EC 4.1.2.14). Catalysed by 2-dehydro-3-deoxyphosphogluconate aldolase / (4S)-4-hydroxy-2-oxoglutarate aldolase: HCD_08440.

[Fatty acid biosynthesis, initiation (module M00082, complete in this genome)]
Step 1: Acetyl-CoA <=> Malonyl-CoA. ATP + Acetyl-CoA + HCO3- <=> ADP + Orthophosphate + Malonyl-CoA (R00742, EC 6.4.1.2). Catalysed by acetyl-CoA carboxylase, biotin carboxylase subunit: HCD_07495; acetyl-CoA carboxylase carboxyl transferase subunit alpha: HCD_01470; acetyl-CoA carboxylase carboxyl transferase subunit beta: HCD_02030; acetyl-CoA carboxylase biotin carboxyl carrier protein: HCD_07500.
Step 2: Malonyl-CoA <=> Malonyl-[acyl-carrier protein]. Malonyl-CoA + Acyl-carrier protein <=> CoA + Malonyl-[acyl-carrier protein] (R01626, EC 2.3.1.39). Catalysed by [acyl-carrier-protein] S-malonyltransferase: HCD_03505.
Step 3: From the substrate of step 1: Acetyl-CoA <=> Acetyl-[acyl-carrier protein]. Reaction R01624. No gene is listed for this step.
Step 4: Acetyl-[acyl-carrier protein] + Malonyl-[acyl-carrier protein] <=> Acetoacetyl-[acp]. Reaction R04355 (HCD_01465), as in step 1 of module M00083.
Alternative to steps 3-4: Acetyl-CoA + Malonyl-[acyl-carrier protein] <=> Acetoacetyl-[acp]. Acetyl-CoA + Malonyl-[acyl-carrier protein] <=> Acetoacetyl-[acp] + CoA + CO2 (R10707, EC 2.3.1.180). Catalysed by 3-oxoacyl-[acyl-carrier-protein] synthase III: HCD_00255.

[Thiamine salvage pathway, HMP/HET => TMP (module M00899, complete in this genome)]
Step 1: 5-(2-Hydroxyethyl)-4-methylthiazole <=> 4-Methyl-5-(2-phosphooxyethyl)thiazole. ATP + 5-(2-Hydroxyethyl)-4-methylthiazole <=> ADP + 4-Methyl-5-(2-phosphooxyethyl)thiazole (R04448, EC 2.7.1.50). Catalysed by hydroxyethylthiazole kinase: HCD_01710.
Step 2: New starting compound: 4-Amino-5-hydroxymethyl-2-methylpyrimidine <=> 4-Amino-2-methyl-5-(phosphooxymethyl)pyrimidine. ATP + 4-Amino-5-hydroxymethyl-2-methylpyrimidine <=> ADP + 4-Amino-2-methyl-5-(phosphooxymethyl)pyrimidine (R03471, EC 2.7.1.49). Catalysed by hydroxymethylpyrimidine/phosphomethylpyrimidine kinase: HCD_01705.
Step 3: 4-Amino-2-methyl-5-(phosphooxymethyl)pyrimidine <=> 4-Amino-5-hydroxymethyl-2-methylpyrimidine diphosphate. ATP + 4-Amino-2-methyl-5-(phosphooxymethyl)pyrimidine <=> ADP + 4-Amino-5-hydroxymethyl-2-methylpyrimidine diphosphate (R04509, EC 2.7.4.7). Catalysed by hydroxymethylpyrimidine/phosphomethylpyrimidine kinase: HCD_01705.
Step 4: 4-Amino-5-hydroxymethyl-2-methylpyrimidine diphosphate + 4-Methyl-5-(2-phosphooxyethyl)thiazole <=> Thiamin monophosphate. 4-Amino-5-hydroxymethyl-2-methylpyrimidine diphosphate + 4-Methyl-5-(2-phosphooxyethyl)thiazole <=> Diphosphate + Thiamin monophosphate (R03223, EC 2.5.1.3). Catalysed by thiamine-phosphate pyrophosphorylase: thiE (HCD_01700).

[UDP-Glc biosynthesis, Glc => UDP-Glc (module M00549, complete in this genome)]
Step 1: alpha-D-Glucose <=> alpha-D-Glucose 6-phosphate. ATP + alpha-D-Glucose <=> ADP + alpha-D-Glucose 6-phosphate (R01786, EC 2.7.1.2). Catalysed by glucokinase: glk (HCD_08460).
Step 2: alpha-D-Glucose 6-phosphate <=> D-Glucose 1-phosphate. D-Glucose 1-phosphate <=> alpha-D-Glucose 6-phosphate (R00959, EC 5.4.2.2). Catalysed by phosphomannomutase / phosphoglucomutase: HCD_00480.
Step 3: D-Glucose 1-phosphate <=> UDP-glucose. UTP + D-Glucose 1-phosphate <=> Diphosphate + UDP-glucose (R00289, EC 2.7.7.9). Catalysed by UTP--glucose-1-phosphate uridylyltransferase: HCD_06765.

[Phosphatidylethanolamine (PE) biosynthesis, PA => PS => PE (module M00093, complete in this genome)]
Step 1: Phosphatidate <=> CDP-diacylglycerol. CTP + Phosphatidate <=> Diphosphate + CDP-diacylglycerol (R01799, EC 2.7.7.41). Catalysed by phosphatidate cytidylyltransferase: HCD_08045.
Step 2: CDP-diacylglycerol <=> Phosphatidylserine. CDP-diacylglycerol + L-Serine <=> CMP + Phosphatidylserine (R01800, EC 2.7.8.8). Catalysed by CDP-diacylglycerol---serine O-phosphatidyltransferase: HCD_06350.
Step 3: Phosphatidylserine <=> Phosphatidylethanolamine. Phosphatidylserine <=> Phosphatidylethanolamine + CO2 (R02055, EC 4.1.1.65). Catalysed by phosphatidylserine decarboxylase: HCD_04210.

[Phosphate acetyltransferase-acetate kinase pathway, acetyl-CoA => acetate (module M00579, complete in this genome)]
Step 1: Acetyl-CoA <=> Acetyl phosphate. Acetyl-CoA + Orthophosphate <=> CoA + Acetyl phosphate (R00230, EC 2.3.1.8). Catalysed by phosphate acetyltransferase: HCD_06615.
Step 2: Acetyl phosphate <=> Acetate. ATP + Acetate <=> ADP + Acetyl phosphate (R00315, EC 2.7.2.1). Catalysed by acetate kinase: HCD_06610.

[Proline degradation, proline => glutamate (module M00970, complete in this genome)]
Step 1: L-Proline <=> (S)-1-Pyrroline-5-carboxylate. L-Proline + Quinone <=> (S)-1-Pyrroline-5-carboxylate + Hydroquinone (R01253, EC 1.5.5.2). Catalysed by RHH-type transcriptional regulator, proline utilization regulon repressor / proline dehydrogenase / delta 1-pyrroline-5-carboxylate dehydrogenase: HCD_03630.
Step 2: (S)-1-Pyrroline-5-carboxylate <=> L-Glutamate 5-semialdehyde. L-Glutamate 5-semialdehyde <=> (S)-1-Pyrroline-5-carboxylate + H2O (R03314). Non-enzymatic.
Step 3: L-Glutamate 5-semialdehyde <=> L-Glutamate. L-Glutamate 5-semialdehyde + NADP+ + H2O <=> L-Glutamate + NADPH + H+ (R13148, EC 1.2.1.88). Catalysed by RHH-type transcriptional regulator, proline utilization regulon repressor / proline dehydrogenase / delta 1-pyrroline-5-carboxylate dehydrogenase: HCD_03630.

[GDP-L-Fuc biosynthesis, GDP-Man => GDP-L-Fuc (module M01016, complete in this genome)]
Step 1: GDP-mannose <=> GDP-4-dehydro-6-deoxy-D-mannose. GDP-mannose <=> GDP-4-dehydro-6-deoxy-D-mannose + H2O (R00888, EC 4.2.1.47). Catalysed by GDPmannose 4,6-dehydratase: HCD_00060.
Step 2: GDP-4-dehydro-6-deoxy-D-mannose <=> GDP-L-fucose. GDP-L-fucose + NADP+ <=> GDP-4-dehydro-6-deoxy-D-mannose + NADPH + H+ (R05692, EC 1.1.1.271). Catalysed by GDP-L-fucose synthase: HCD_00055.

[Citrate cycle (TCA cycle, Krebs cycle) (module M00009, partly present)]
Step 1: Acetyl-CoA + Oxaloacetate <=> Citrate. Reaction R00351 (gltA), as in step 1 of module M00010.
Step 2: Citrate <=> Isocitrate. Reaction R01325 (HCD_06955), as in step 2 of module M00010. Then: Reaction R01900 (HCD_06955), as in step 2 of module M00010. Alternatively: Reaction R01324 (HCD_06955), as in step 2 of module M00010.
Step 3: Isocitrate <=> 2-Oxoglutarate. Reaction R01899 (HCD_00140), as in step 3 of module M00010. Then: Reaction R00268 (HCD_00140), as in step 3 of module M00010. Alternatively: Reaction R00267 (HCD_00140), as in step 3 of module M00010.
Step 4: 2-Oxoglutarate + Enzyme N6-(lipoyl)lysine => [Dihydrolipoyllysine-residue succinyltransferase] S-succinyldihydrolipoyllysine. Reaction R00621 then R03316 or R01700. No gene is listed for this step.
Step 5: [Dihydrolipoyllysine-residue succinyltransferase] S-succinyldihydrolipoyllysine => Succinyl-CoA + Enzyme N6-(dihydrolipoyl)lysine. Reaction R02570. No gene is listed for this step.
Step 6: Enzyme N6-(dihydrolipoyl)lysine <=> Enzyme N6-(lipoyl)lysine. Reaction R07618. No gene is listed for this step.
Alternative to steps 4-5: 2-Oxoglutarate <=> Succinyl-CoA. 2 Reduced ferredoxin + Succinyl-CoA + CO2 + 2 H+ <=> 2 Oxidized ferredoxin + 2-Oxoglutarate + CoA (R01197, EC 1.2.7.11, 1.2.7.3). Catalysed by 2-oxoglutarate/2-oxoacid ferredoxin oxidoreductase subunit alpha: oorA (HCD_01305); 2-oxoglutarate/2-oxoacid ferredoxin oxidoreductase subunit beta: oorB (HCD_01300); 2-oxoglutarate ferredoxin oxidoreductase subunit delta: oorD (HCD_01310); 2-oxoglutarate ferredoxin oxidoreductase subunit gamma: oorC (HCD_01295).
Step 7: Succinyl-CoA <=> Succinate. Reaction R00405 or R00432 or R00727 or R10343. No gene is listed for this step.
Step 8: Succinate <=> Fumarate. Quinone + Succinate <=> Hydroquinone + Fumarate (R02164, EC 1.3.5.1). Catalysed by succinate dehydrogenase flavoprotein subunit: HCD_00305; succinate dehydrogenase iron-sulfur subunit: frdB (HCD_00310); succinate dehydrogenase subunit C: HCD_00300.
Step 9: Fumarate <=> (S)-Malate. (S)-Malate <=> Fumarate + H2O (R01082, EC 4.2.1.2). Catalysed by fumarate hydratase, class II: fumC (HCD_04100).
Step 10: (S)-Malate <=> Oxaloacetate. (S)-Malate + Quinone <=> Oxaloacetate + Hydroquinone (R00361, EC 1.1.5.4). Catalysed by malate dehydrogenase (quinone): HCD_03525.

[Reductive pentose phosphate cycle (Calvin cycle) (module M00165, partly present)]
Step 1: CO2 + D-Ribulose 1,5-bisphosphate <=> 3-Phospho-D-glycerate. Reaction R00024. No gene is listed for this step.
Step 2: 3-Phospho-D-glycerate <=> 3-Phospho-D-glyceroyl phosphate. ATP + 3-Phospho-D-glycerate <=> ADP + 3-Phospho-D-glyceroyl phosphate (R01512, EC 2.7.2.3). Catalysed by phosphoglycerate kinase: pgk (HCD_04270).
Step 3: 3-Phospho-D-glyceroyl phosphate <=> D-Glyceraldehyde 3-phosphate. D-Glyceraldehyde 3-phosphate + Orthophosphate + NAD+ <=> 3-Phospho-D-glyceroyl phosphate + NADH + H+ (R01061, EC 1.2.1.12). Catalysed by glyceraldehyde 3-phosphate dehydrogenase (phosphorylating): HCD_04265, HCD_05875.
Step 4: D-Glyceraldehyde 3-phosphate <=> Glycerone phosphate (R01015, EC 5.3.1.1). Catalysed by triosephosphate isomerase (TIM): tpiA (HCD_00295).
Step 5: D-Glyceraldehyde 3-phosphate + Glycerone phosphate <=> D-Fructose 1,6-bisphosphate. D-Fructose 1,6-bisphosphate <=> Glycerone phosphate + D-Glyceraldehyde 3-phosphate (R01068, EC 4.1.2.13). Catalysed by fructose-bisphosphate aldolase, class II: HCD_03050.
Step 6: D-Fructose 1,6-bisphosphate <=> D-Fructose 6-phosphate. D-Fructose 1,6-bisphosphate + H2O <=> D-Fructose 6-phosphate + Orthophosphate (R00762, EC 3.1.3.11). Catalysed by fructose-1,6-bisphosphatase I: HCD_04700.
Step 7: D-Fructose 6-phosphate + D-Glyceraldehyde 3-phosphate <=> D-Erythrose 4-phosphate + D-Xylulose 5-phosphate. Reaction R01067 (HCD_06445), as in step 1 of module M00007.
Step 8: D-Erythrose 4-phosphate + Glycerone phosphate <=> Sedoheptulose 1,7-bisphosphate. Sedoheptulose 1,7-bisphosphate <=> Glycerone phosphate + D-Erythrose 4-phosphate (R01829, EC 4.1.2.13). Catalysed by fructose-bisphosphate aldolase, class II: HCD_03050.
Step 9: From the product of step 7: D-Erythrose 4-phosphate + D-Fructose 6-phosphate <=> Sedoheptulose 7-phosphate + D-Glyceraldehyde 3-phosphate. Reaction R08575 (HCD_04415), as in step 2 of module M00007.
Step 10: From the product of step 8: Sedoheptulose 1,7-bisphosphate <=> Sedoheptulose 7-phosphate. Reaction R01845. No gene is listed for this step.
Step 11: Sedoheptulose 7-phosphate + D-Glyceraldehyde 3-phosphate <=> D-Ribose 5-phosphate + D-Xylulose 5-phosphate. Reaction R01641 (HCD_06445), as in step 3 of module M00007.
Step 12: D-Ribose 5-phosphate <=> D-Ribulose 5-phosphate. Reaction R01056 (HCD_01390), as in step 5 of module M00007.
Step 13: From the product of step 11: D-Xylulose 5-phosphate <=> D-Ribulose 5-phosphate. Reaction R01529 (HCD_04705), as in step 4 of module M00007.
Step 14: D-Ribulose 5-phosphate <=> D-Ribulose 1,5-bisphosphate. Reaction R01523. No gene is listed for this step.

[Pentose phosphate pathway (Pentose phosphate cycle) (module M00004, partly present)]
Step 1: beta-D-Glucose 6-phosphate <=> D-Glucono-1,5-lactone 6-phosphate. Reaction R02736 (HCD_08450), as in step 1 of module M00008. Alternatively: beta-D-Glucose 6-phosphate + NAD+ <=> D-Glucono-1,5-lactone 6-phosphate + NADH + H+ (R10907, EC 1.1.1.363). Catalysed by glucose-6-phosphate 1-dehydrogenase: HCD_08450.
Step 2: D-Glucono-1,5-lactone 6-phosphate <=> 6-Phospho-D-gluconate. Reaction R02035 (HCD_08455), as in step 2 of module M00008.
Step 3: 6-Phospho-D-gluconate <=> D-Ribulose 5-phosphate. Reaction R01528 or R10221. No gene is listed for this step.
Step 4: D-Ribulose 5-phosphate <=> D-Xylulose 5-phosphate. Reaction R01529 (HCD_04705), as in step 4 of module M00007.
Step 5: From the product of step 3: D-Ribulose 5-phosphate <=> D-Ribose 5-phosphate. Reaction R01056 (HCD_01390), as in step 5 of module M00007.
Step 6: D-Ribose 5-phosphate + D-Xylulose 5-phosphate <=> Sedoheptulose 7-phosphate + D-Glyceraldehyde 3-phosphate. Reaction R01641 (HCD_06445), as in step 3 of module M00007.
Step 7: Sedoheptulose 7-phosphate + D-Glyceraldehyde 3-phosphate <=> D-Erythrose 4-phosphate + D-Fructose 6-phosphate. Reaction R08575 (HCD_04415), as in step 2 of module M00007.
Step 8: D-Erythrose 4-phosphate + D-Xylulose 5-phosphate <=> D-Fructose 6-phosphate + D-Glyceraldehyde 3-phosphate. Reaction R01067 (HCD_06445), as in step 1 of module M00007.
Step 9: D-Fructose 6-phosphate <=> alpha-D-Glucose 6-phosphate. alpha-D-Glucose 6-phosphate <=> D-Fructose 6-phosphate (R13199, EC 5.3.1.9). Catalysed by glucose-6-phosphate isomerase: pgi (HCD_08480).
Step 10: alpha-D-Glucose 6-phosphate <=> beta-D-Glucose 6-phosphate (R02739, EC 5.3.1.9). Catalysed by glucose-6-phosphate isomerase: pgi.

[Tetrahydrofolate biosynthesis, GTP => THF (module M00126, partly present)]
Step 1: GTP <=> Formamidopyrimidine nucleoside triphosphate. Reaction R00428 (folE, HCD_06500), as in step 1 of module M00988.
Step 2: Formamidopyrimidine nucleoside triphosphate <=> 2,5-Diaminopyrimidine nucleoside triphosphate. Reaction R05046 (folE, HCD_06500), as in step 2 of module M00988.
Step 3: 2,5-Diaminopyrimidine nucleoside triphosphate <=> 2,5-Diamino-6-(5'-triphosphoryl-3',4'-trihydroxy-2'-oxopentyl)-amino-4-oxopyrimidine. Reaction R05048 (folE, HCD_06500), as in step 3 of module M00988.
Step 4: 2,5-Diamino-6-(5'-triphosphoryl-3',4'-trihydroxy-2'-oxopentyl)-amino-4-oxopyrimidine <=> 7,8-Dihydroneopterin 3'-triphosphate. Reaction R04639 (folE, HCD_06500), as in step 4 of module M00988.
Step 5: 7,8-Dihydroneopterin 3'-triphosphate <=> Dihydroneopterin phosphate. Reaction R04638. No gene is listed for this step.
Step 6: Dihydroneopterin phosphate <=> 7,8-Dihydroneopterin. Reaction R04621. No gene is listed for this step.
Step 7: 7,8-Dihydroneopterin <=> 6-(Hydroxymethyl)-7,8-dihydropterin. 7,8-Dihydroneopterin <=> Glycolaldehyde + 6-(Hydroxymethyl)-7,8-dihydropterin (R03504, EC 4.1.2.25). Catalysed by 7,8-dihydroneopterin aldolase/epimerase/oxygenase: HCD_04510.
Step 8: 6-(Hydroxymethyl)-7,8-dihydropterin <=> 6-Hydroxymethyl-7,8-dihydropterin diphosphate. ATP + 6-(Hydroxymethyl)-7,8-dihydropterin <=> AMP + 6-Hydroxymethyl-7,8-dihydropterin diphosphate (R03503, EC 2.7.6.3). Catalysed by 2-amino-4-hydroxy-6-hydroxymethyldihydropteridine diphosphokinase: HCD_06145.
Step 9: From the product of step 7: 6-(Hydroxymethyl)-7,8-dihydropterin <=> Dihydropteroate. 6-(Hydroxymethyl)-7,8-dihydropterin + 4-Aminobenzoate <=> Dihydropteroate + H2O (R03066, EC 2.5.1.15). Catalysed by dihydropteroate synthase: HCD_07735.
Step 10: From the product of step 8: 6-Hydroxymethyl-7,8-dihydropterin diphosphate <=> Dihydropteroate. 6-Hydroxymethyl-7,8-dihydropterin diphosphate + 4-Aminobenzoate <=> Diphosphate + Dihydropteroate (R03067, EC 2.5.1.15). Catalysed by dihydropteroate synthase: HCD_07735.
Step 11: Dihydropteroate <=> Dihydrofolate. ATP + Dihydropteroate + L-Glutamate <=> ADP + Orthophosphate + Dihydrofolate (R02237, EC 6.3.2.12, 6.3.2.17). Catalysed by dihydrofolate synthase / folylpolyglutamate synthase: HCD_03850.
Step 12: Dihydrofolate <=> Tetrahydrofolate. Reaction R00936 or R00939. No gene is listed for this step.

[KDO2-lipid A biosynthesis, Raetz pathway, LpxL-LpxM type (module M00060, partly present)]
Step 1: UDP-N-acetyl-alpha-D-glucosamine <=> UDP-3-O-(3-hydroxytetradecanoyl)-N-acetylglucosamine. (3R)-3-Hydroxytetradecanoyl-[acyl-carrier protein] + UDP-N-acetyl-alpha-D-glucosamine <=> Acyl-carrier protein + UDP-3-O-(3-hydroxytetradecanoyl)-N-acetylglucosamine (R04567, EC 2.3.1.129). Catalysed by UDP-N-acetylglucosamine acyltransferase: HCD_04820.
Step 2: UDP-3-O-(3-hydroxytetradecanoyl)-N-acetylglucosamine <=> UDP-3-O-(3-hydroxytetradecanoyl)-D-glucosamine. UDP-3-O-(3-hydroxytetradecanoyl)-N-acetylglucosamine + H2O <=> UDP-3-O-(3-hydroxytetradecanoyl)-D-glucosamine + Acetate (R04587, EC 3.5.1.108). Catalysed by UDP-3-O-[3-hydroxymyristoyl] N-acetylglucosamine deacetylase: lpxC (HCD_08150).
Step 3: UDP-3-O-(3-hydroxytetradecanoyl)-D-glucosamine <=> UDP-2,3-bis(3-hydroxytetradecanoyl)glucosamine. UDP-3-O-(3-hydroxytetradecanoyl)-D-glucosamine + (3R)-3-Hydroxytetradecanoyl-[acyl-carrier protein] <=> UDP-2,3-bis(3-hydroxytetradecanoyl)glucosamine + Acyl-carrier protein (R04550, EC 2.3.1.191). Catalysed by UDP-3-O-[3-hydroxymyristoyl] glucosamine N-acyltransferase: lpxD (HCD_00285).
Step 4: UDP-2,3-bis(3-hydroxytetradecanoyl)glucosamine <=> Lipid X. UDP-2,3-bis(3-hydroxytetradecanoyl)glucosamine + H2O <=> UMP + Lipid X (R04549, EC 3.6.1.54). Catalysed by UDP-2,3-diacylglucosamine hydrolase: HCD_02685.
Step 5: UDP-2,3-bis(3-hydroxytetradecanoyl)glucosamine + Lipid X <=> Lipid A disaccharide. UDP-2,3-bis(3-hydroxytetradecanoyl)glucosamine + Lipid X <=> UDP + Lipid A disaccharide (R04606, EC 2.4.1.182). Catalysed by lipid-A-disaccharide synthase: HCD_01810.
Step 6: Lipid A disaccharide <=> 2,3,2'3'-Tetrakis(3-hydroxytetradecanoyl)-D-glucosaminyl-1,6-beta-D-glucosamine 1,4'-bisphosphate. ATP + Lipid A disaccharide <=> ADP + 2,3,2'3'-Tetrakis(3-hydroxytetradecanoyl)-D-glucosaminyl-1,6-beta-D-glucosamine 1,4'-bisphosphate (R04657, EC 2.7.1.130). Catalysed by tetraacyldisaccharide 4'-kinase: lpxK (HCD_02145).
Step 7: 2,3,2'3'-Tetrakis(3-hydroxytetradecanoyl)-D-glucosaminyl-1,6-beta-D-glucosamine 1,4'-bisphosphate <=> 3-Deoxy-D-manno-octulosonyl-lipid IV(A). 2,3,2'3'-Tetrakis(3-hydroxytetradecanoyl)-D-glucosaminyl-1,6-beta-D-glucosamine 1,4'-bisphosphate + CMP-3-deoxy-D-manno-octulosonate <=> 3-Deoxy-D-manno-octulosonyl-lipid IV(A) + CMP (R04658, EC 2.4.99.12). Catalysed by 3-deoxy-D-manno-octulosonic-acid transferase: HCD_06490.
Step 8: 3-Deoxy-D-manno-octulosonyl-lipid IV(A) <=> KDO2-lipid IVA. 3-Deoxy-D-manno-octulosonyl-lipid IV(A) + CMP-3-deoxy-D-manno-octulosonate <=> KDO2-lipid IVA + CMP (R05074, EC 2.4.99.13). Catalysed by 3-deoxy-D-manno-octulosonic-acid transferase: HCD_06490.
Step 9: KDO2-lipid IVA <=> Lauroyl-KDO2-lipid IV(A). Dodecanoyl-[acyl-carrier protein] + KDO2-lipid IVA <=> Lauroyl-KDO2-lipid IV(A) + Acyl-carrier protein (R05146, EC 2.3.1.241). Catalysed by Kdo2-lipid IVA lauroyltransferase/acyltransferase: HCD_02315.
Step 10: Lauroyl-KDO2-lipid IV(A) <=> KDO2-lipid A. Reaction R05075. No gene is listed for this step.

[Lysine biosynthesis, succinyl-DAP pathway, aspartate => lysine (module M00016, partly present)]
Step 1: L-Aspartate <=> 4-Phospho-L-aspartate. Reaction R00480 (HCD_07720), as in step 1 of module M00018.
Step 2: 4-Phospho-L-aspartate <=> L-Aspartate 4-semialdehyde. Reaction R02291 (HCD_02795), as in step 2 of module M00018.
Step 3: L-Aspartate 4-semialdehyde <=> (2S,4S)-4-Hydroxy-2,3,4,5-tetrahydrodipicolinate. L-Aspartate 4-semialdehyde + Pyruvate <=> (2S,4S)-4-Hydroxy-2,3,4,5-tetrahydrodipicolinate + H2O (R10147, EC 4.3.3.7). Catalysed by 4-hydroxy-tetrahydrodipicolinate synthase: HCD_06035.
Step 4: (2S,4S)-4-Hydroxy-2,3,4,5-tetrahydrodipicolinate <=> 2,3,4,5-Tetrahydrodipicolinate. 2,3,4,5-Tetrahydrodipicolinate + NAD+ + H2O <=> (2S,4S)-4-Hydroxy-2,3,4,5-tetrahydrodipicolinate + NADH + H+ (R04198, EC 1.17.1.8). Catalysed by 4-hydroxy-tetrahydrodipicolinate reductase: HCD_05495. Alternatively: 2,3,4,5-Tetrahydrodipicolinate + NADP+ + H2O <=> (2S,4S)-4-Hydroxy-2,3,4,5-tetrahydrodipicolinate + NADPH + H+ (R04199, EC 1.17.1.8). Catalysed by 4-hydroxy-tetrahydrodipicolinate reductase: HCD_05495.
Step 5: 2,3,4,5-Tetrahydrodipicolinate <=> N-Succinyl-2-L-amino-6-oxoheptanedioate. Succinyl-CoA + 2,3,4,5-Tetrahydrodipicolinate + H2O <=> CoA + N-Succinyl-2-L-amino-6-oxoheptanedioate (R04365, EC 2.3.1.117). Catalysed by 2,3,4,5-tetrahydropyridine-2,6-dicarboxylate N-succinyltransferase: HCD_05710.
Step 6: N-Succinyl-2-L-amino-6-oxoheptanedioate <=> N-Succinyl-LL-2,6-diaminoheptanedioate. Reaction R04475. No gene is listed for this step.
Step 7: N-Succinyl-LL-2,6-diaminoheptanedioate <=> LL-2,6-Diaminoheptanedioate. N-Succinyl-LL-2,6-diaminoheptanedioate + H2O <=> Succinate + LL-2,6-Diaminoheptanedioate (R02734, EC 3.5.1.18). Catalysed by succinyl-diaminopimelate desuccinylase: HCD_08030.
Step 8: LL-2,6-Diaminoheptanedioate <=> meso-2,6-Diaminoheptanedioate (R02735, EC 5.1.1.7). Catalysed by diaminopimelate epimerase: dapF (HCD_01430).
Step 9: meso-2,6-Diaminoheptanedioate <=> L-Lysine. meso-2,6-Diaminoheptanedioate <=> L-Lysine + CO2 (R00451, EC 4.1.1.20). Catalysed by diaminopimelate decarboxylase: HCD_07080.

[Reductive citrate cycle (Arnon-Buchanan cycle) (module M00173, partly present)]
Step 1: Acetyl-CoA <=> Pyruvate. 2 Reduced ferredoxin + Acetyl-CoA + CO2 + 2 H+ <=> 2 Oxidized ferredoxin + Pyruvate + CoA (R01196, EC 1.2.7.1, 1.2.7.11). Catalysed by pyruvate ferredoxin oxidoreductase alpha subunit: porA (HCD_08010); pyruvate ferredoxin oxidoreductase beta subunit: HCD_08015; pyruvate ferredoxin oxidoreductase delta subunit: porD (HCD_08005); pyruvate ferredoxin oxidoreductase gamma subunit: HCD_08000; 2-oxoglutarate/2-oxoacid ferredoxin oxidoreductase subunit alpha: oorA; 2-oxoglutarate/2-oxoacid ferredoxin oxidoreductase subunit beta: oorB. Alternatively: Pyruvate + CoA + Oxidized flavodoxin <=> Acetyl-CoA + CO2 + Reduced flavodoxin (R10866, EC 1.2.8.1). Catalysed by pyruvate synthase (flavodoxin) subunit B: HCD_08015; pyruvate synthase (flavodoxin) subunit C: HCD_08000; pyruvate synthase (flavodoxin) subunit D: porD.
Step 2: Pyruvate <=> Phosphoenolpyruvate. ATP + Pyruvate + H2O <=> AMP + Phosphoenolpyruvate + Orthophosphate (R00199, EC 2.7.9.2). Catalysed by pyruvate, water dikinase: HCD_03390.
Step 3: Phosphoenolpyruvate <=> Oxaloacetate. Reaction R00345. No gene is listed for this step.
Step 4: Oxaloacetate <=> (S)-Malate. Reaction R00342. No gene is listed for this step.
Step 5: (S)-Malate <=> Fumarate. Reaction R01082 (fumC), as in step 9 of module M00009.
Step 6: Fumarate <=> Succinate. Reaction R02164 (HCD_00305, frdB, HCD_00300), as in step 8 of module M00009.
Step 7: Succinate <=> Succinyl-CoA. Reaction R00405. No gene is listed for this step.
Step 8: Succinyl-CoA <=> 2-Oxoglutarate. Reaction R01197 (oorA, oorB, oorD, oorC), as in the alternative to steps 4-5 of module M00009.
Step 9: 2-Oxoglutarate <=> Isocitrate. Reaction R00267 (HCD_00140), as in step 3 of module M00010.
Step 10: Isocitrate <=> cis-Aconitate. Reaction R01900 (HCD_06955), as in step 2 of module M00010.
Step 11: cis-Aconitate <=> Citrate. Reaction R01325 (HCD_06955), as in step 2 of module M00010.
Step 12: Citrate <=> (3S)-Citryl-CoA. Reaction R01322. No gene is listed for this step.
Step 13: (3S)-Citryl-CoA <=> Oxaloacetate + Acetyl-CoA. Reaction R00354. No gene is listed for this step.

[Pimeloyl-ACP biosynthesis, BioC-BioH pathway, malonyl-ACP => pimeloyl-ACP (module M00572, partly present)]
Step 1: Malonyl-[acyl-carrier protein] <=> Malonyl-[acp] methyl ester. S-Adenosyl-L-methionine + Malonyl-[acyl-carrier protein] <=> S-Adenosyl-L-homocysteine + Malonyl-[acp] methyl ester (R09543, EC 2.1.1.197). Catalysed by malonyl-CoA O-methyltransferase: HCD_00380.
Step 2: Malonyl-[acp] methyl ester <=> 3-Ketoglutaryl-[acp] methyl ester. Malonyl-[acp] methyl ester + Malonyl-[acyl-carrier protein] <=> 3-Ketoglutaryl-[acp] methyl ester + CO2 + Acyl-carrier protein (R10115, EC 2.3.1.179). Catalysed by 3-oxoacyl-[acyl-carrier-protein] synthase II: HCD_01465.
Step 3: 3-Ketoglutaryl-[acp] methyl ester <=> 3-Hydroxyglutaryl-[acp] methyl ester. 3-Ketoglutaryl-[acp] methyl ester + NADPH + H+ <=> 3-Hydroxyglutaryl-[acp] methyl ester + NADP+ (R10116, EC 1.1.1.100). Catalysed by 3-oxoacyl-[acyl-carrier protein] reductase: fabG.
Step 4: 3-Hydroxyglutaryl-[acp] methyl ester <=> Enoylglutaryl-[acp] methyl ester. 3-Hydroxyglutaryl-[acp] methyl ester <=> Enoylglutaryl-[acp] methyl ester + H2O (R10117, EC 4.2.1.59). Catalysed by 3-hydroxyacyl-[acyl-carrier-protein] dehydratase: fabZ.
Step 5: Enoylglutaryl-[acp] methyl ester <=> Glutaryl-[acp] methyl ester. Enoylglutaryl-[acp] methyl ester + NADPH + H+ <=> Glutaryl-[acp] methyl ester + NADP+ (R10118, EC 1.3.1.10). Catalysed by enoyl-[acyl-carrier protein] reductase I: HCD_00290.
Step 6: Glutaryl-[acp] methyl ester <=> 3-Ketopimeloyl-[acp] methyl ester. Glutaryl-[acp] methyl ester + Malonyl-[acyl-carrier protein] <=> 3-Ketopimeloyl-[acp] methyl ester + CO2 + Acyl-carrier protein (R10119, EC 2.3.1.179). Catalysed by 3-oxoacyl-[acyl-carrier-protein] synthase II: HCD_01465.
Step 7: 3-Ketopimeloyl-[acp] methyl ester <=> 3-Hydroxypimeloyl-[acp] methyl ester. 3-Ketopimeloyl-[acp] methyl ester + NADPH + H+ <=> 3-Hydroxypimeloyl-[acp] methyl ester + NADP+ (R10120, EC 1.1.1.100). Catalysed by 3-oxoacyl-[acyl-carrier protein] reductase: fabG.
Step 8: 3-Hydroxypimeloyl-[acp] methyl ester <=> Enoylpimeloyl-[acp] methyl ester. 3-Hydroxypimeloyl-[acp] methyl ester <=> Enoylpimeloyl-[acp] methyl ester + H2O (R10121, EC 4.2.1.59). Catalysed by 3-hydroxyacyl-[acyl-carrier-protein] dehydratase: fabZ.
Step 9: Enoylpimeloyl-[acp] methyl ester <=> Pimeloyl-[acyl-carrier protein] methyl ester. Enoylpimeloyl-[acp] methyl ester + NADPH + H+ <=> Pimeloyl-[acyl-carrier protein] methyl ester + NADP+ (R10122, EC 1.3.1.10). Catalysed by enoyl-[acyl-carrier protein] reductase I: HCD_00290.
Step 10: Pimeloyl-[acyl-carrier protein] methyl ester <=> Pimeloyl-[acyl-carrier protein]. Reaction R09725. No gene is listed for this step.

[Riboflavin biosynthesis, plants and bacteria, GTP => riboflavin/FMN/FAD (module M00125, partly present)]
Step 1: GTP <=> 2,5-Diamino-6-(5-phospho-D-ribosylamino)pyrimidin-4(3H)-one. GTP + 4 H2O <=> Formate + 2,5-Diamino-6-(5-phospho-D-ribosylamino)pyrimidin-4(3H)-one + 2 Orthophosphate (R00425, EC 3.5.4.25). Catalysed by GTP cyclohydrolase II: ribA (HCD_05665); 3,4-dihydroxy 2-butanone 4-phosphate synthase / GTP cyclohydrolase II: HCD_05675.
Step 2: 2,5-Diamino-6-(5-phospho-D-ribosylamino)pyrimidin-4(3H)-one <=> 5-Amino-6-(5'-phosphoribosylamino)uracil. 2,5-Diamino-6-(5-phospho-D-ribosylamino)pyrimidin-4(3H)-one + H2O <=> 5-Amino-6-(5'-phosphoribosylamino)uracil + Ammonia (R03459, EC 3.5.4.26). Catalysed by diaminohydroxyphosphoribosylaminopyrimidine deaminase / 5-amino-6-(5-phosphoribosylamino)uracil reductase: HCD_04485.
Step 3: 5-Amino-6-(5'-phosphoribosylamino)uracil <=> 5-Amino-6-(5'-phospho-D-ribitylamino)uracil. 5-Amino-6-(5'-phospho-D-ribitylamino)uracil + NADP+ <=> 5-Amino-6-(5'-phosphoribosylamino)uracil + NADPH + H+ (R03458, EC 1.1.1.193). Catalysed by diaminohydroxyphosphoribosylaminopyrimidine deaminase / 5-amino-6-(5-phosphoribosylamino)uracil reductase: HCD_04485.
Step 4: 5-Amino-6-(5'-phospho-D-ribitylamino)uracil <=> 5-Amino-6-(1-D-ribitylamino)uracil. Reaction R07280. No gene is listed for this step.
Step 5: New starting compound: D-Ribulose 5-phosphate <=> L-3,4-Dihydroxybutan-2-one 4-phosphate. D-Ribulose 5-phosphate <=> L-3,4-Dihydroxybutan-2-one 4-phosphate + Formate (R07281, EC 4.1.99.12). Catalysed by 3,4-dihydroxy 2-butanone 4-phosphate synthase / GTP cyclohydrolase II: HCD_05675.
Step 6: 5-Amino-6-(1-D-ribitylamino)uracil + L-3,4-Dihydroxybutan-2-one 4-phosphate <=> 6,7-Dimethyl-8-(D-ribityl)lumazine. 5-Amino-6-(1-D-ribitylamino)uracil + L-3,4-Dihydroxybutan-2-one 4-phosphate <=> 6,7-Dimethyl-8-(D-ribityl)lumazine + 2 H2O + Orthophosphate (R04457, EC 2.5.1.78). Catalysed by 6,7-dimethyl-8-ribityllumazine synthase: ribH (HCD_00010).
Step 7: 6,7-Dimethyl-8-(D-ribityl)lumazine <=> Riboflavin. 2 6,7-Dimethyl-8-(D-ribityl)lumazine <=> Riboflavin + 5-Amino-6-(1-D-ribitylamino)uracil (R00066, EC 2.5.1.9). Catalysed by riboflavin synthase: HCD_03705.
Step 8: Riboflavin <=> FMN. ATP + Riboflavin <=> ADP + FMN (R00549, EC 2.7.1.26). Catalysed by riboflavin kinase / FMN adenylyltransferase: HCD_06440.
Step 9: FMN <=> FAD. ATP + FMN <=> Diphosphate + FAD (R00161, EC 2.7.7.2). Catalysed by riboflavin kinase / FMN adenylyltransferase: HCD_06440.

[Glycolysis (Embden-Meyerhof pathway), glucose => pyruvate (module M00001, partly present)]
Step 1: alpha-D-Glucose <=> alpha-D-Glucose 6-phosphate. Reaction R01786 (glk), as in step 1 of module M00549.
Step 2: alpha-D-Glucose 6-phosphate <=> D-Fructose 6-phosphate. Reaction R13199 (pgi), as in step 9 of module M00004.
Step 3: D-Fructose 6-phosphate <=> D-Fructose 1,6-bisphosphate. Reaction R00756 or R05805. No gene is listed for this step.
